One subsystem of EMBL GEMs Bacillus massiliosenegalensis JC6, a genome-scale metabolic model of Bacillus massiliosenegalensis JC6: 15 reactions and 1 gene.
The model file names no subsystems; reactions are grouped by the subsystem or pathway that their identifiers have in BiGG, VMH, KEGG or MetaCyc, so a group may be only a fragment of its pathway.

1. Ketogluconate transport via diffusion  extracellular to periplasm
   2-Dehydro-D-gluconate [extracellular space] ⇌ 2-Dehydro-D-gluconate [periplasm]

2. 3,4DHBZt2
   3,4-Dihydroxybenzoate [extracellular space] ⇌ 3,4-Dihydroxybenzoate [periplasm]

3. 3-methylbutanoic acid transport via diffusion (extracellular to periplasm)
   3-Methylbutanoic acid [extracellular space] ⇌ 3-Methylbutanoic acid [periplasm]
   Genes: WP_026073479.1

4. 4-hydroxybenzaldehyde transport via diffusion (extracellular to periplasm)
   4-Hydroxybenzaldehyde [extracellular space] ⇌ 4-Hydroxybenzaldehyde [periplasm]
   Genes: WP_026073479.1

5. 4-Hydroxybenzoate transport (extracellular)
   4-Hydroxybenzoate [extracellular space] ⇌ 4-Hydroxybenzoate [periplasm]
   Genes: WP_026073479.1

6. Benzaldehyde transport via diffusion (Extra-organism to periplasm)
   Benzaldehyde [periplasm] ⇌ Benzaldehyde [extracellular space]
   Genes: WP_026073479.1

7. Fe-enterobactin transport via ton system (extracellular)
   Fe-enterobactin [extracellular space] + H+ [periplasm] → H+ [cytosol] + Fe-enterobactin [periplasm]

8. Guanine transport via diffusion (extracellular to periplasm)
   Guanine [extracellular space] ⇌ Guanine [periplasm]
   Genes: WP_026073479.1

9. 4-hydroxyphenylacetate transport via diffusion (extracellular to periplasm)
   4-Hydroxyphenylacetate [extracellular space] ⇌ 4-Hydroxyphenylacetate [periplasm]

10. Isobutyrate transport via diffusion (extracellular to periplasm)
   Isobutyrate [extracellular space] ⇌ Isobutyrate [periplasm]
   Genes: WP_026073479.1

11. KDO(2)-lipid IV A transport via vector (periplasm to extracellular)
   KDO(2)-lipid IV(A) [periplasm] → KDO(2)-lipid IV(A) [extracellular space]

12. Nitrogen exchange, diffusion (extra-organism to periplasm)
   Nitrogen [extracellular space] ⇌ Nitrogen [periplasm]
   Genes: WP_026073479.1

13. Oxalate:Formate antiporter (extracellular to periplasm)
   Oxalate [extracellular space] ⇌ Oxalate [periplasm]
   Genes: WP_026073479.1

14. Protoheme transport irreversible out via diffusion (periplasm to extracellular)
   Protoheme [periplasm] → Protoheme [extracellular space]

15. Toluene  outer membrane porin transport
   Toluene [extracellular space] ⇌ Toluene [periplasm]
   Genes: WP_026073479.1

Subsystem: Transport, Outer Membrane